SRR9219895.asm1 (Gibbons-Lab/2021_microbiome_course_data): Lipids
Organism: an organism or community that the file does not name
3 reactions and 7 genes.
The model file names no subsystems; reactions are grouped by the subsystem or pathway that their identifiers have in BiGG, VMH, KEGG or MetaCyc, so a group may be only a fragment of its pathway.

1. Enoyl CoA hydratase  bacterial, EC 4.2.1.17
   2-Methylprop-2-enoyl-CoA + H2O + H+ <-> S 3 Hydroxyisobutyryl CoA C25H38N7O18P3S  (cytosol)
   Rhea 31175, 31176; KEGG R04224; MetaNetX MNXR138263

2. 3 hydroxyacyl CoA dehydrogenase
   3-Hydroxy-2-methylpropanoate + NAD+ -> H+ + S Methylmalonate semialdehyde + NADH  (cytosol)
   MetaNetX MNXR100553

3. B-ketoacyl synthetase (n-C14:0), EC 2.3.1.41
   Acetyl-CoA + 17 H+ + 6 Malonyl CoA + 12 NADPH -> 6 CO2 + 7 CoA + 5 H2O + 12 NADP+ + Tetradecanoate (n-C14:0)  (cytosol)
   Genes: (k141_118_42 and k141_118_43 and k141_118_44 and k141_118_46 and k141_86_29) or (k141_118_40 and k141_118_42 and k141_118_43 and k141_118_44 and k141_118_46 and k141_5_10)
   MetaNetX MNXR100917

Genes: k141_118_42, k141_118_43, k141_118_44, k141_118_46, k141_86_29, k141_118_40, k141_5_10